Porphyrin and chlorophyll metabolism in Blautia obeum
Subsystem of 40520.0 (lanl/friendlyNets), a genome-scale metabolic model of Blautia obeum. It holds 36 reactions and 28 genes.
The model file names no subsystems; reactions are grouped by the subsystem or pathway that their identifiers have in BiGG, VMH, KEGG or MetaCyc, so a group may be only a fragment of its pathway.

1. ATP:cob(I)yrinic acid-a,c-diamide Cobeta-adenosyltransferase, EC 2.5.1.17
   Cob(I)yrinate diamide + ATP + H+ → Triphosphate + Adenosyl cobyrinate diamide  (cytosol)
   Genes: WP_020993654.1 or WP_055059884.1

2. adenosylcobyric acid synthase (glutamine-hydrolysing), EC 6.3.5.10
   4 H2O + 4 ATP + 4 L-Glutamine + Adenosyl cobyrinate diamide → 4 ADP + 4 Phosphate + 4 L-Glutamate + 4 H+ + Adenosylcobyric acid  (cytosol)
   Genes: WP_055053407.1

3. L-Glutamate:tRNA(Glu) ligase (AMP-forming), EC 6.1.1.17, 6.1.1.24
   tRNA-Glu + ATP + L-Glutamate → L-Glutamyl-tRNA-Glu + PPi + AMP + H+  (cytosol)
   Genes: WP_055059527.1 or WP_055059527.1

4. L-glutamate-semialdehyde: NADP+ oxidoreductase(L-glutamyl-tRNA(Glu)-forming), EC 1.2.1.70
   NADPH + H+ + L-Glutamyl-tRNA-Glu ⇌ NADP + L-Glutamate1-semialdehyde + tRNA-Glu  (cytosol)
   Genes: WP_019161306.1

5. (S)-4-Amino-5-oxopentanoate 4,5-aminomutase, EC 5.4.3.8
   5-Aminolevulinate ⇌ L-Glutamate1-semialdehyde  (cytosol)
   Genes: WP_022381480.1

6. adenosylcobyric acid:(R)-1-aminopropan-2-yl phosphate ligase, EC 6.3.1.10
   (R)-1-Aminopropan-2-yl phosphate + Adenosylcobyric acid + ATP → Adenosyl cobinamide phosphate + ADP + Phosphate + H+  (cytosol)
   Genes: WP_055053405.1

7. Adenosyl cobinamide phosphate guanyltransferase, EC 2.7.7.62
   GTP + Adenosyl cobinamide phosphate → Adenosylcobinamide-GDP + PPi + H+  (cytosol)
   Genes: WP_022381053.1

8. Adenosylcobalamin 5'-phosphate synthase, EC 2.7.8.26
   alpha-Ribazole + Adenosylcobinamide-GDP ⇌ Calomide + H+ + GMP  (cytosol)
   Genes: WP_008703284.1

9. adenosylcobyric acid:(R)-1-aminopropan-2-ol ligase (ADP-forming), EC 6.3.1.10
   1-Aminopropan-2-ol + ATP + Adenosylcobyric acid → ADP + Phosphate + H+ + Adenosyl cobinamide  (cytosol)
   Genes: WP_055053405.1

10. Adenosyl cobinamide kinase, EC 2.7.1.156
   Adenosyl cobinamide + ATP → ADP + H+ + Adenosyl cobinamide phosphate  (cytosol)
   Genes: WP_022381053.1

11. rxn04413, EC 2.7.1.156
   GTP + Adenosyl cobinamide → GDP + H+ + Adenosyl cobinamide phosphate  (cytosol)
   Genes: WP_022381053.1

12. 5-aminolevulinate hydro-lyase (adding 5-aminolevulinate and cyclizing; porphobilinogen-forming), EC 4.2.1.24
   2 5-Aminolevulinate → 2 H2O + H+ + Porphobilinogen  (cytosol)
   Genes: WP_008704753.1

13. porphobilinogen:(4-[2-carboxyethyl]-3-[carboxymethyl]pyrrol-2-yl)methyltransferase (hydrolysing), EC 2.5.1.61, 4.3.1.8
   4 Porphobilinogen + H2O → Hydroxymethylbilane + 4 NH3  (cytosol)
   Genes: WP_055060042.1

14. Hydroxymethylbilane hydro-lyase(cyclizing), EC 4.2.1.75
   Hydroxymethylbilane ⇌ UroporphyrinogenIII + H2O  (cytosol)
   Genes: WP_022381478.1

15. S-Adenosyl-L-methionine:uroporphyrin-III C-methyltransferase, EC 1.3.1.76
   Precorrin 2 + NAD ⇌ Sirohydrochlorin + NADH + 2 H+  (cytosol)
   Genes: WP_022381476.1

16. sirohydrochlorin cobalt-lyase, EC 4.99.1.3
   Co2+ + Sirohydrochlorin ⇌ Cobalt-precorrin 2 + 2 H+  (cytosol)
   Genes: WP_055059950.1 or WP_008702995.1 or WP_020993880.1

17. S-adenosyl-L-methionine:cobalt-factor-II C20-methyltransferase, EC 2.1.1.151
   S-Adenosyl-L-methionine + Cobalt-precorrin 2 ⇌ Cobalt-factor III + S-Adenosyl-homocysteine + H+  (cytosol)
   Genes: WP_008706308.1

18. cobalt-precorrin-4 methyltransferase, EC 2.1.1.133
   S-Adenosyl-L-methionine + Cobalt-precorrin 4 ⇌ S-Adenosyl-homocysteine + Cobalt-precorrin 5 + H+  (cytosol)
   Genes: WP_008704809.1

19. S-adenosyl-L-methionine:cobalt-precorrin-5B (C1)-methyltransferase, EC 2.1.1.195
   S-Adenosyl-L-methionine + Cobalt-precorrin 5B ⇌ Cobalt-precorrin 6 + S-Adenosyl-homocysteine + H+  (cytosol)
   Genes: WP_055057526.1

20. precorrin-3B C17-methyltransferase, EC 2.1.1.131
   Cobalt-precorrin 3 + S-Adenosyl-L-methionine ⇌ S-Adenosyl-homocysteine + Cobalt-precorrin 4  (cytosol)
   Genes: WP_008704807.1

21. rxn07588, EC 2.1.1.-, 2.1.1.132
   Cobalt-precorrin 6B + S-Adenosyl-L-methionine ⇌ S-Adenosyl-homocysteine + H+ + Cobalt-precorrin 7  (cytosol)
   Genes: WP_055060047.1

22. S-adenosyl-L-methionine:cobalt-precorrin-7 C5-methyltransferase, EC 2.1.1.289
   S-Adenosyl-L-methionine + Cobalt-precorrin 7 ⇌ S-Adenosyl-homocysteine + H+ + Cobalt-precorrin 8  (cytosol)
   Genes: WP_055060047.1

23. precorrin-8X methylmutase, EC 5.4.1.2, 5.4.99.60
   Cobalt-precorrin 8 + 2 H+ ⇌ Cobyrinate  (cytosol)
   Genes: WP_008704797.1

24. cobyrinate:L-glutamine amido-ligase (ADP-forming), EC 6.3.5.11
   2 H2O + 2 ATP + 2 L-Glutamine + Cobyrinate → Cob(II)yrinate diamide + 2 ADP + 2 Phosphate + 2 L-Glutamate + 2 H+  (cytosol)
   Genes: WP_055053404.1

25. S-adenosyl-L-methionine:precorrin-7 C15-methyltransferase (C-12-decarboxylating), EC 2.1.1.196
   Cobalt-precorrin 7 + S-Adenosyl-L-methionine → CO2 + S-Adenosyl-homocysteine + Cobalt-precorrin 8  (cytosol)
   Genes: WP_055060047.1

26. precorrin-6A reductase, EC 1.3.1.54
   NADPH + H+ + Cobalt-precorrin 6 ⇌ NADP + Cobalt-precorrin 6B  (cytosol)
   Genes: WP_055060047.1

27. cobalt-precorrin 5A acylhydrolase, EC 3.7.1.12
   H2O + Cobalt-precorrin 5 ⇌ Cobalt-precorrin 5B + Acetaldehyde  (cytosol)
   Genes: WP_055057525.1

28. S-Adenosyl-L-methionine:uroporphyrin-III C-methyltransferase, EC 4.99.1.4
   Siroheme + 2 H+ ⇌ Sirohydrochlorin + Fe2+  (cytosol)
   Genes: WP_022381476.1

29. L-threonine-O-3-phosphate carboxy-lyase, EC 4.1.1.81
   L-Threonine phosphate + H+ → CO2 + (R)-1-Aminopropan-2-yl phosphate  (cytosol)
   Genes: WP_055053406.1

30. cob(I)alamin:NAD+ oxidoreductase, EC 1.16.1.4
   NAD + H+ + 2 Cbl ⇌ 2 Vitamin B12r + NADH  (cytosol)
   Genes: WP_055059882.1

31. ATP:cobinamide Cobeta-adenosyltransferase, EC 2.5.1.17
   Cobinamide + ATP + H+ → Triphosphate + Adenosyl cobinamide  (cytosol)
   Genes: WP_020993654.1 or WP_055059884.1

32. ATP:cob(I)alamin Co-beta-adenosyltransferase, EC 2.5.1.17
   ATP + Cbl → Calomide + Triphosphate  (cytosol)
   Genes: WP_020993654.1 or WP_055059884.1

33. Nicotinate-nucleotide:dimethylbenzimidazole phospho-D-ribosyltransferase, EC 2.4.2.21
   Dimethylbenzimidazole + Nicotinate ribonucleotide ⇌ H+ + Niacin + alpha-Ribazole 5'-phosphate  (cytosol)
   Genes: WP_022381054.1

34. alpha-ribazole 5-phosphate phosphatase, EC 3.1.3.73
   alpha-Ribazole 5'-phosphate + H2O → alpha-Ribazole + Phosphate  (cytosol)
   Genes: WP_055059911.1

35. protoporphyrinogen oxidase, EC 1.3.3.4
   3 O2 + ProtoporphyrinogenIX → 3 H2O2 + Protoporphyrin  (cytosol)

36. 7(1)-hydroxychlorophyll-a:NADP+ oxidoreductase, EC 1.1.1.294
   7(1)-Hydroxychlorophyll a + NADP → Chlorophyll b + NADPH + H+  (cytosol)

Genes: WP_008704809.1, WP_055053405.1, WP_055060042.1, WP_022381478.1, WP_020993654.1, WP_055059884.1, WP_055059527.1, WP_008704753.1, WP_022381476.1, WP_055053406.1, WP_022381053.1, WP_022381480.1, WP_055053407.1, WP_008704797.1, WP_055059882.1, WP_055057525.1, WP_055059950.1, WP_008702995.1, WP_020993880.1, WP_055057526.1, WP_055059911.1, WP_008703284.1, WP_055053404.1, WP_022381054.1, WP_008704807.1, WP_055060047.1, WP_019161306.1, WP_008706308.1